A KEGG organism pathway
Organism: Microbacterium sp. HA-8 (Prokaryotes > Bacteria > Actinomycetota > Microbacterium)
Genes are placed on KEGG's reference pathway by orthology. The organism may not use every step.

[Reactions]
- D-Glucose 1-phosphate => dTDP-glucose. dTTP + D-Glucose 1-phosphate <=> Diphosphate + dTDP-glucose (R02328, EC 2.7.7.24). Catalysed by glucose-1-phosphate thymidylyltransferase: rfbA (AB2L57_13395).
- dTDP-glucose => dTDP-4-oxo-6-deoxy-D-glucose. dTDP-glucose <=> dTDP-4-oxo-6-deoxy-D-glucose + H2O (R06513, EC 4.2.1.46). Catalysed by dTDP-glucose 4,6-dehydratase: rfbB (AB2L57_13400).

Name of this pathway: Acarbose and validamycin biosynthesis - Microbacterium sp. HA-8
KEGG pathway mici00525
Class: Metabolism > Biosynthesis of other secondary metabolites
